Exchange and demand reactions in an organism or community that the file does not name
Subsystem of panmodel (Chrats-Melkonian/mi_cheese), a genome-scale metabolic model of an organism or community that the file does not name. It holds 105 reactions.

Boundary reactions, extracellular space, leaves the system: 2 Aminoethyl phosphonate; 2 hydroxy 3 methyl butanoate; 2 hydroxy 3 methyl pentanoate; L 2 hydroxyisocaproate; 2 methyl butanoic acid; 2 methylbutyraldehyde C5H10O; 2 methylpropanoic acid; 3 methylbutanoic acid; 3 methylbutanal; 4-Aminobutanoate; 4-Aminobenzoate; Acetate; Acetaldehyde; N Acetyl D galactosamine; N-Acetyl-D-glucosamine; N-Acetyl-D-mannosamine; R Acetoin C4H8O2; Adenine; 2-Oxoglutarate; D-Alanine; L-Alanine; L-Arginine; L-Asparagine; L-Aspartate; R R 2 3 Butanediol C4H10O2; Benzaldehyde; Cellobiose; Methanethiol CH4S; Choline C5H14NO; Citrate; Dihydroxyacetone; Diacetyl C4H6O2; Deoxyribose C5H10O4; Ethanol; Formate; D-Fructose; D-Galactose; Galactitol; Glycolaldehyde; D Gluconate C6H11O7; L-Glutamate; Glycine; Glycine betaine; Glycerol 3-phosphate; Glycerol; Hydrogen sulfide; L-Histidine; Hypoxanthine; L-Isoleucine; Inosine; L-Lactate; Lactose C12H22O11; L-Leucine; L-Lysine; L-Malate; Maltose C12H22O11; D-Mannose; D-Methionine; L-Methionine; D-Mannitol; Ammonium; NMN C11H14N2O8P; O2; L Ornithine C5H13N2O2; Orotate C5H3N2O4; Phenylacetaldehyde; Phenylethyl alcohol; L-Phenylalanine; L-Proline; Putrescine; Pyruvate; D-Ribose; D-Sorbitol; D-Serine; L-Serine; Sulfate; Spermidine; Succinate; Sucrose C12H22O11; L-Threonine; Thymidine C10H14N2O5; Trehalose; L-Tryptophan; L-Tyrosine; L-Valine; Xanthine.

Boundary reactions, extracellular space, both ways: CO2; L-Cysteine; Fe2+; Iron (Fe3+); Folate; D-Glucose; L-Glutamine; Guanine; H2O; H+; Manganese; Nicotinate; Phosphate; (R)-Pantothenate; Diphosphate; Riboflavin C17H20N4O6; Thiamin; Uracil; Zinc.